One subsystem of glycolateanerobicNO3 (SBRG/MetPath), a genome-scale metabolic model of Escherichia coli str. K-12 substr. MG1655: 27 reactions and 34 genes.

1. Aconitate isomerase (spontaneous), EC 5.3.3.7
   Trans-Aconitate ⇌ Cis-Aconitate  (cytosol)
   Genes: none (spontaneous)

2. Trans-aconitate methyltransferase, EC 2.1.1.144
   Trans-Aconitate + S-Adenosyl-L-methionine → E-3-carboxy-2-pentenedioate 6-methyl ester + S-Adenosyl-L-homocysteine  (cytosol)
   Genes: tam [b1519]

3. Apolipoprotein N-acyltransferase (phosphatidylethanolamine, periplasm)
   Applipoprotein + Phosphatidylethanolamine (dihexadecanoyl, n-C16:0) → 2-Acyl-sn-glycero-3-phosphoethanolamine (n-C16:0) + Lipoprotein  (periplasm)
   Genes: lnt [b0657] and lpp [b1677]

4. Apolipoprotein N-acyltransferase (phosphatidylglycerol, periplasm)
   Applipoprotein + Phosphatidylglycerol (dihexadecanoyl, n-C16:0) → 2-Acyl-sn-glycero-3-phosphoglycerol (n-C16:0) + Lipoprotein  (periplasm)
   Genes: lnt [b0657] and lpp [b1677]

5. ATP maintenance requirement, EC 3.6.1.15, 3.6.1.3, 3.6.1.5
   ATP + H2O → ADP + H+ + Phosphate  (cytosol)

6. Catalase, EC 1.11.1.21, 1.11.1.6
   2 Hydrogen peroxide → 2 H2O + O2  (cytosol)
   Genes: katE [b1732] or katG [b3942] Closed in the default model.

7. Carbamate kinase, EC 2.7.2.2
   ATP + CO2 + Ammonium ⇌ ADP + Carbamoyl phosphate + 2 H+  (cytosol)
   Genes: ybcF [b0521] or yahI [b0323] or yqeA [b2874]

8. Choline dehydrogenase, EC 1.1.1, 1.1.1.1
   Choline + NAD+ → Betaine aldehyde + H+ + NADH  (cytosol)
   Genes: betA [b0311]

9. Betaine-aldehyde dehydrogenase, EC 1.2.1.8
   Betaine aldehyde + H2O + NAD+ → Glycine betaine + 2 H+ + NADH  (cytosol)
   Genes: betB [b0312]

10. Betaine-aldehyde dehydrogenase, EC 1.2.1.8
   Betaine aldehyde + H2O + NADP+ → Glycine betaine + 2 H+ + NADPH  (cytosol)
   Genes: betB [b0312]

11. Cyanide sulfurtransferase, EC 2.8.1.1
   Hydrogen cyanide + Thiosulfate → H+ + Sulfite + Thiocyanate  (cytosol)
   Genes: glpE [b3425]

12. DsbA protein reoxidation reaction (aerobic)
   Ubiquinone-8 [cytosol] + Periplasmic protein disulfide isomerase I (reduced) [periplasm] → Ubiquinol-8 [cytosol] + Periplasmic protein disulfide isomerase I (oxidized) [periplasm]
   Genes: dsbA [b3860] and dsbB [b1185]

13. DsbA protein reoxidation reaction (anaerobic)
   Menaquinone 8 [cytosol] + Periplasmic protein disulfide isomerase I (reduced) [periplasm] → Menaquinol 8 [cytosol] + Periplasmic protein disulfide isomerase I (oxidized) [periplasm]
   Genes: dsbA [b3860] and dsbB [b1185]

14. DsbC:glutathione thiotransferase
   Protein disulfide isomerase II (oxidized) + 2 Reduced glutathione → Protein disulfide isomerase II (reduced) + Oxidized glutathione  (periplasm)
   Genes: dsbC [b2893]

15. DsbD reductase
   Fused thiol:disulfide interchange protein (oxidized) + Reduced thioredoxin → Fused thiol:disulfide interchange protein (reduced) + Oxidized thioredoxin  (cytosol)
   Genes: (dsbD [b4136] and trxC [b2582]) or (dsbD [b4136] and trxA [b3781])

16. DsbG:glutathione thiotransferase
   Periplasmic disulfide isomerase/thiol-disulphide oxidase (oxidized) + 2 Reduced glutathione → Periplasmic disulfide isomerase/thiol-disulphide oxidase (reduced) + Oxidized glutathione  (periplasm)
   Genes: dsbG [b0604]

17. Flavodoxin reductase (NADPH)
   2 Flavodoxin semi oxidized + NADPH → 2 Flavodoxin reduced + H+ + NADP+  (cytosol)
   Genes: (fldA [b0684] and fpr [b3924]) or (fldB [b2895] and fpr [b3924])

18. Glutaredoxin reductase, EC 1.8.4.2
   Glutaredoxin (oxidized) + 2 Reduced glutathione → Glutaredoxin (reduced) + Oxidized glutathione  (cytosol)
   Genes: grxB [b1064] or grxC [b3610] or grxD [b1654] or grxA [b0849]

19. Glutathione peridoxase, EC 1.11.1.9
   2 Reduced glutathione + Hydrogen peroxide → Oxidized glutathione + 2 H2O  (cytosol)
   Genes: btuE [b1710]

20. HCO3 equilibration reaction, EC 4.2.1.1
   CO2 + H2O ⇌ H+ + Bicarbonate  (cytosol)
   Genes: can [b0126] or cynT [b0339]

21. Oxamate transcarbamoylase, EC 2.1.3.5
   Oxalureate + Phosphate → Carbamoyl phosphate + Oxamate  (cytosol)

22. Phosphonate hydrogenase (periplasm)
   H2O + Phosphonate → H2 + Phosphate  (periplasm)
   Genes: phoA [b0383]

23. Selenophosphate synthase, EC 2.7.9.3
   ATP + H2O + Selenide → AMP + Phosphate + Selenophosphate  (cytosol)
   Genes: selD [b1764]

24. Superoxide dismutase, EC 1.15.1.1
   2 H+ + 2 Superoxide anion → Hydrogen peroxide + O2  (cytosol)
   Genes: sodA [b3908] or sodB [b1656] Closed in the default model.

25. Superoxide dismutase, EC 1.15.1.1
   2 H+ + 2 Superoxide anion → Hydrogen peroxide + O2  (periplasm)
   Genes: sodC [b1646] Closed in the default model.

26. Hydrogen peroxide reductase (thioredoxin), EC 1.11.1.15, 1.11.1.16
   Hydrogen peroxide + Reduced thioredoxin → 2 H2O + Oxidized thioredoxin  (cytosol)
   Genes: (bcp [b2480] and trxA [b3781]) or (bcp [b2480] and trxC [b2582]) or btuE [b1710]

27. Uricase, EC 1.7.3.3
   2 H2O + O2 + Urate → Allantoin + CO2 + Hydrogen peroxide  (cytosol)

Subsystem: Unassigned